JB_bin_30_pep (JianfengLiu1/Biohydrogen_GEMs_iMeta): Secondary transporters
Organism: an organism or community that the file does not name
4 reactions and 4 genes.
The model file names no subsystems; reactions are grouped by the subsystem or pathway that their identifiers have in BiGG, VMH, KEGG or MetaCyc, so a group may be only a fragment of its pathway.

reaction | equation | compartment | EC | gene rule | PMID
ABG4t2 | 4-aminobenzoate-glutamate [extracellular space] + H+ [extracellular space] => 4-aminobenzoate-glutamate [cytosol] + H+ [cytosol] | several | - | JB_bin_30_GM001320 | -
GALt2_3 | Beta D-Galactose [extracellular space] + H+ [extracellular space] => Beta D-Galactose [cytosol] + H+ [cytosol] | several | - | - | -
NAt6 | H+ [extracellular space] + Sodium [extracellular space] => H+ [cytosol] + Sodium [cytosol] | several | - | JB_bin_30_GM000675 or JB_bin_30_GM001610 | -
SBTt2: D sorbitol transport in via proton symport | H+ [extracellular space] + D-Sorbitol [extracellular space] => H+ [cytosol] + D-Sorbitol [cytosol] | several | - | JB_bin_30_GM000013 | -